One subsystem of Path2Models BMID000000140642, a genome-scale metabolic model of Rothia dentocariosa (strain ATCC 17931 / CDC X599 / XDIA): 1 reaction and 1 gene.
The model assigns no subsystems; reactions are grouped by the KEGG pathway of their KEGG reaction, so a group may be only a fragment of its pathway. Arrows are two-way because the pipeline did not curate directions.

- (R)-3-hydroxybutanoate + NAD(+) <=> H(+) + NADH(2-) + acetoacetate in the intracellular. (R)-3-Hydroxybutanoate:NAD+ oxidoreductase (EC 1.1.1.30), encoded by MetaCyc_GHPW_176_MONOMER. KEGG R01361.

Subsystem: Synthesis and degradation of ketone bodies